Reactions with no subsystem in an organism or community that the file does not name
Subsystem of iJL197 (jclachance/iJL208), a genome-scale metabolic model of an organism or community that the file does not name. It holds 5 reactions and 2 genes.

1. Mannose-1-phosphate guanylyltransferase (GDP) (MAN1PT2), EC 2.7.7.22
   GTP + H+ + D-Mannose 1-phosphate → GDP-D-mannose + Phosphate  (cytosol)
   Genes: Mfl278

2. Phosphofructokinase tagatose (PFK_2), EC 2.7.1.11, 2.7.1.144, 2.7.1.56
   ATP + D-Tagatose 6-phosphate ⇌ ADP + H+ + D-Tagatose 1,6-biphosphate  (cytosol)

3. Phosphofructokinase Sedoheptulose (PFK_3), EC 2.7.1, 2.7.1.11
   ATP + Sedoheptulose 7-phosphate ⇌ ADP + H+ + Sedoheptulose 1,7-bisphosphate  (cytosol)

4. Mannose 1 phosphate uridylyltransferase (MANT)
   H+ + D-Mannose 1-phosphate + UTP → Diphosphate + UDPmannose  (cytosol)
   Genes: hit1

5. UDP-beta-L-rhamnose synthase (UDPRHMS)
   H+ + NADPH + UDPglucose → H2O + NADP+ + UDP-beta-L-rhamnose  (cytosol)

Genes: Mfl278, hit1